filtered-Reactions.tbl (DriesClose/Validation-PaRMMoSaHN): lotaustralin degradation
Organism: an organism or community that the file does not name
15 reactions and 2 genes.

- H2O + CELB -> 2 beta-D-Glucose in the cytosol. cellobiose glucohydrolase (EC 3.2.1.21), encoded by OCPOBL_15710 or OCPOBL_19785.
- H2O + CELB -> 2 D-Glucose in the cytosol. cellobiose glucohydrolase (EC 3.2.1.21), encoded by OCPOBL_15710 or OCPOBL_19785.
- H2O + alpha-Methyl-D-glucoside <-> D-Glucose + Methanol in the cytosol. beta-glucosidase (methyl-alpha-D-glucoside) (EC 3.2.1.21), encoded by OCPOBL_15710 or OCPOBL_19785.
- H2O + beta-Methylglucoside <-> D-Glucose + Methanol in the cytosol. beta-glucosidase (EC 3.2.1.21), encoded by OCPOBL_15710 or OCPOBL_19785.
- H2O + beta-D-Glucosyl-2-coumarinate -> D-Glucose + 2-Coumarinate in the cytosol. beta-D-Glucosyl-2-coumarinate glucohydrolase (EC 3.2.1.21), encoded by OCPOBL_15710 or OCPOBL_19785.
- H2O + D-Glucoside -> D-Glucose + ROH in the cytosol. D-Glucoside glucohydrolase (EC 3.2.1.21), encoded by OCPOBL_15710 or OCPOBL_19785.
- H2O + Cyanoglycoside -> D-Glucose + Cyanohydrin in the cytosol. Cyanoglycoside glucohydrolase (EC 3.2.1.21), encoded by OCPOBL_15710 or OCPOBL_19785.
- H2O + beta-Cellobiose -> 2 beta-D-Glucose in the cytosol. cellobiose glucohydrolase (EC 3.2.1.21), encoded by OCPOBL_15710 or OCPOBL_19785.
- H2O + alpha-Cellobiose -> 2 ALPHA-D-GLUCOSE in the cytosol. cellobiose glucohydrolase (EC 3.2.1.21), encoded by OCPOBL_15710 or OCPOBL_19785.
- H2O + Cyanoglycoside -> beta-D-Glucose + Cyanohydrin in the cytosol. Cyanoglycoside glucohydrolase (EC 3.2.1.21), encoded by OCPOBL_15710 or OCPOBL_19785.
- H2O + Cyanoglycoside -> Cyanohydrin + ALPHA-D-GLUCOSE in the cytosol. Cyanoglycoside glucohydrolase (EC 3.2.1.21), encoded by OCPOBL_15710 or OCPOBL_19785.
- H2O + beta-D-Glucosyl-2-coumarinate -> beta-D-Glucose + 2-Coumarinate in the cytosol. beta-D-Glucosyl-2-coumarinate glucohydrolase (EC 3.2.1.21), encoded by OCPOBL_15710 or OCPOBL_19785.
- H2O + beta-D-Glucosyl-2-coumarinate -> 2-Coumarinate + ALPHA-D-GLUCOSE in the cytosol. beta-D-Glucosyl-2-coumarinate glucohydrolase (EC 3.2.1.21), encoded by OCPOBL_15710 or OCPOBL_19785.
- H2O + Cellulose -> beta-D-Glucose in the cytosol. 1,4-beta-D-Glucan glucohydrolase (EC 3.2.1.21), encoded by OCPOBL_15710 or OCPOBL_19785.
- 499 H2O + Cellulose-e0 -> 500 D-Glucose in the extracellular space. Extracellular cellulose degradation (EC 3.2.1.21), encoded by OCPOBL_15710 or OCPOBL_19785.